Sphingolipid metabolism in Salmonella dublin (strain CT_02021853)
Subsystem of Path2Models BMID000000140723, a genome-scale metabolic model of Salmonella dublin (strain CT_02021853). It holds 2 reactions and 2 genes.
The model assigns no subsystems; reactions are grouped by the KEGG pathway of their KEGG reaction, so a group may be only a fragment of its pathway. Arrows are two-way because the pipeline did not curate directions.

1. Digalactosylceramide galactohydrolase (MNXR54757_i), EC 3.2.1.22
   H2O + lactosyl-N-acylsphingosine <-> D-galactosyl-N-acylsphingosine + D-galactopyranose  (intracellular)
   Genes: SeD_A4693

2. Sulfatide sulfohydrolase (MNXR6417_i), EC 3.1.6.1, 3.1.6.8
   2 H(+) + D-galactosyl-N-acylsphingosine + sulfate <-> galactosylceramide sulfate + H2O  (intracellular)
   Genes: SeD_A3466